AGORA 1.03 Roseburia inulinivorans DSM 16841: Histidine metabolism
Organism: Roseburia inulinivorans DSM 16841
12 reactions and 13 genes.

reaction | equation | compartment | EC | gene rule | PMID
ATP phosphoribosyltransferase | ATP + 5-Phospho-alpha-D-ribose 1-diphosphate => Diphosphate + 1-(5-Phosphoribosyl)-ATP | cytosol | 2.4.2.17 | 622312.4.peg.3290 | -
phosphoribosyl-ATP pyrophosphatase | Water + 1-(5-Phosphoribosyl)-ATP => proton + Diphosphate + 1-(5-Phosphoribosyl)-AMP | cytosol | 3.6.1.31 | 622312.4.peg.3296 | -
phosphoribosyl-AMP cyclohydrolase | Water + 1-(5-Phosphoribosyl)-AMP => 1-(5-Phosphoribosyl)-5-[(5-phosphoribosylamino)methylideneamino]imidazole-4-carboxamide | cytosol | 3.5.4.19 | 622312.4.peg.3296 | -
1-(5-phosphoribosyl)-5-[(5-phosphoribosylamino)methylideneamino)imidazole-4-carboxamide isomerase | 1-(5-Phosphoribosyl)-5-[(5-phosphoribosylamino)methylideneamino]imidazole-4-carboxamide <=> 5-[(5-phospho-1-deoxyribulos-1-ylamino)methylideneamino]-1-(5-phosphoribosyl)imidazole-4-carboxamide | cytosol | 5.3.1.16 | 622312.4.peg.269 and 622312.4.peg.270 | -
Imidazole-glycerol-3-phosphate synthase | L-glutamine + 5-[(5-phospho-1-deoxyribulos-1-ylamino)methylideneamino]-1-(5-phosphoribosyl)imidazole-4-carboxamide => 5-Amino-1-(5-Phospho-D-ribosyl)imidazole-4-carboxamide + D-erythro-1-(Imidazol-4-yl)glycerol 3-phosphate + L-glutamate(1-) + proton | cytosol | 2.4.2.-, 4.1.3.-, 4.3.2. | 622312.4.peg.1730 or 622312.4.peg.188 or 622312.4.peg.348 | -
imidazoleglycerol-phosphate dehydratase | D-erythro-1-(Imidazol-4-yl)glycerol 3-phosphate => Water + 3-(Imidazol-4-yl)-2-oxopropyl phosphate | cytosol | 4.2.1.19 | 622312.4.peg.3295 | -
Histidinol-phosphate aminotransferase (EC 2.6.1.9) | 2-Oxoglutarate + L-Histidinol phosphate <=> L-glutamate(1-) + 3-(Imidazol-4-yl)-2-oxopropyl phosphate | cytosol | 2.6.1.9 | 622312.4.peg.2085 | -
histidinol-phosphatase | Water + L-Histidinol phosphate => L-Histidinol + hydrogenphosphate | cytosol | 3.1.3.15 | 622312.4.peg.2113 or 622312.4.peg.3255 | -
histidinol dehydrogenase | Water + L-Histidinol + 2 Nicotinamide adenine dinucleotide => 3 proton + L-histidine + 2 Nicotinamide adenine dinucleotide - reduced | cytosol | 1.1.1.23 | 622312.4.peg.3294 | -
L-histidinol:NAD+ oxidoreductase | L-Histidinol + Nicotinamide adenine dinucleotide <=> proton + L-Histidinal + Nicotinamide adenine dinucleotide - reduced | cytosol | - | 622312.4.peg.3294 | -
L-histidinal:NAD+ oxidoreductase | Water + L-Histidinal + Nicotinamide adenine dinucleotide => 2 proton + L-histidine + Nicotinamide adenine dinucleotide - reduced | cytosol | - | 622312.4.peg.3294 | -
Imidazole Acetaldeyde Dehydrogenase | Water + imidazole-4-acetaldehyde + Nicotinamide adenine dinucleotide => 2 proton + imidazol-4-ylacetate + Nicotinamide adenine dinucleotide - reduced | cytosol | 1.2.1.3 | 622312.4.peg.3048 | -